Pathway: Thiamine metabolism - Bifidobacterium longum subsp. longum JDM301
KEGG pathway bll00730
Organism: Bifidobacterium longum subsp. longum JDM301 (Prokaryotes > Bacteria > Actinomycetota > Bifidobacterium)
Derived from the reference map by orthology, which does not show that the pathway is active here.
Class: Metabolism > Metabolism of cofactors and vitamins

Thiamine salvage pathway, HMP/HET => TMP (module M00899, partly present)
1. 5-(2-Hydroxyethyl)-4-methylthiazole => 4-Methyl-5-(2-phosphooxyethyl)thiazole. ATP + 5-(2-Hydroxyethyl)-4-methylthiazole <=> ADP + 4-Methyl-5-(2-phosphooxyethyl)thiazole (R04448, EC 2.7.1.50). Catalysed by hydroxyethylthiazole kinase: BLJ_1350.
2. New starting compound: 4-Amino-5-hydroxymethyl-2-methylpyrimidine => 4-Amino-2-methyl-5-(phosphooxymethyl)pyrimidine. ATP + 4-Amino-5-hydroxymethyl-2-methylpyrimidine <=> ADP + 4-Amino-2-methyl-5-(phosphooxymethyl)pyrimidine (R03471, EC 2.7.1.49). Catalysed by hydroxymethylpyrimidine/phosphomethylpyrimidine kinase: BLJ_1353.
3. 4-Amino-2-methyl-5-(phosphooxymethyl)pyrimidine => 4-Amino-5-hydroxymethyl-2-methylpyrimidine diphosphate. ATP + 4-Amino-2-methyl-5-(phosphooxymethyl)pyrimidine <=> ADP + 4-Amino-5-hydroxymethyl-2-methylpyrimidine diphosphate (R04509, EC 2.7.4.7). Catalysed by hydroxymethylpyrimidine/phosphomethylpyrimidine kinase: BLJ_1353.
4. 4-Amino-5-hydroxymethyl-2-methylpyrimidine diphosphate + 4-Methyl-5-(2-phosphooxyethyl)thiazole => Thiamin monophosphate. Reaction R03223. No gene is listed for this step.

Further reactions
1-Deoxy-D-xylulose 5-phosphate + Iminoglycine + Thiocarboxy-[sulfur-carrier protein] => 2-[(2R,5Z)-2-Carboxy-4-methylthiazol-5(2H)-ylidene]ethyl phosphate. 1-Deoxy-D-xylulose 5-phosphate + Iminoglycine + Thiocarboxy-[sulfur-carrier protein] <=> 2-[(2R,5Z)-2-Carboxy-4-methylthiazol-5(2H)-ylidene]ethyl phosphate + Sulfur-carrier protein + 2 H2O (R10247, EC 2.8.1.10). Catalysed by thiazole synthase: thiG (BLJ_0645).
Aminoimidazole ribotide => 4-Amino-2-methyl-5-(phosphooxymethyl)pyrimidine. Aminoimidazole ribotide + S-Adenosyl-L-methionine <=> 4-Amino-2-methyl-5-(phosphooxymethyl)pyrimidine + 5'-Deoxyadenosine + L-Methionine + Formate + CO (R03472, EC 4.1.99.17). Catalysed by phosphomethylpyrimidine synthase: BLJ_1351.
Thiamin monophosphate => Thiamine. Thiamin monophosphate + H2O <=> Thiamine + Orthophosphate (R02135, EC 3.1.3.1). Catalysed by alkaline phosphatase: BLJ_0122.
Thiamine => Thiamin diphosphate. ATP + Thiamine <=> AMP + Thiamin diphosphate (R00619, EC 2.7.6.2). Catalysed by thiamine pyrophosphokinase: BLJ_1236.
Thiamin diphosphate => Thiamin triphosphate. Thiamin diphosphate + ADP <=> Thiamin triphosphate + AMP (R11319, EC 2.7.4.3). Catalysed by adenylate kinase: adk (BLJ_1731).
D-Glyceraldehyde 3-phosphate + Pyruvate => 1-Deoxy-D-xylulose 5-phosphate. Pyruvate + D-Glyceraldehyde 3-phosphate <=> 1-Deoxy-D-xylulose 5-phosphate + CO2 (R05636, EC 2.2.1.7). Catalysed by 1-deoxy-D-xylulose-5-phosphate synthase: BLJ_0557.
[Enzyme]-cysteine + L-Cysteine => [Enzyme]-S-sulfanylcysteine. [Enzyme]-cysteine + L-Cysteine <=> [Enzyme]-S-sulfanylcysteine + L-Alanine (R07460, EC 2.8.1.7). Catalysed by cysteine desulfurase: BLJ_1224.
